One subsystem of 147645.106 (emmamglass/ProbioticsAndWomensHealth), a genome-scale metabolic model of Paracoccus yeei: 13 reactions and 20 genes.
The model file names no subsystems; reactions are grouped by the subsystem or pathway that their identifiers have in BiGG, VMH, KEGG or MetaCyc, so a group may be only a fragment of its pathway.
The model names genes by KEGG entries, such as tjr:TherJR_2960. These are probably homologs, not this organism's own genes.

- CO2 + 3 H+ + Reducedferredoxin <=> CO + H2O + Oxidizedferredoxin in the cytosol. carbon-monoxide,water:ferredoxin oxidoreductase (EC 1.2.7.4), encoded by tjr:TherJR_2960.
- L-Glutamate + Methanamine <=> N-Methyl-L-glutamate + NH3 in the cytosol. Methylamine:L-glutamate N-methyltransferase (EC 2.1.1.21), encoded by pye:A6J80_01550 or pye:A6J80_01555 or pye:A6J80_01545.
- 2 Cytochrome c3+ + Methanol <=> Formaldehyde + 2 H+ + 2 Cytochrome c2+ in the cytosol. methanol:ferricytochrome-c oxidoreductase (EC 1.1.2.7), encoded by mmai:sS8_1436.
- GSH + Formaldehyde <=> S-(Hydroxymethyl)glutathione in the cytosol. S-(Hydroxymethyl)Glutathione Synthase (EC 4.4.1.22), encoded by pmut:DPM13_08095.
- S-(Hydroxymethyl)glutathione + NAD <=> S-Formylglutathione + NADH + H+ in the cytosol. RXN-2962 (EC 1.-.-.-, 1.1.1.284), encoded by scl:sce0475 or pye:A6J80_09900.
- H2O + S-Formylglutathione <=> GSH + Formate + H+ in the cytosol. S-FORMYLGLUTATHIONE-HYDROLASE-RXN (EC 3.1.2.12), encoded by pmut:DPM13_08110.
- NADP + Formate => NADPH + CO2 in the cytosol. Formate dehydrogenase (NADP+) (EC 1.17.1.10, 1.2.1.43), encoded by geb:GM18_3695.
- H4MPT + L-Serine <=> H2O + Glycine + 5,10-Methylenetetrahydromethanopterin in the cytosol. 5,10-methylenetetrahydromethanopterin:glycine hydroxymethyltransferase (EC 2.1.2.-, 2.1.2.1), encoded by pye:A6J80_15705.
- Reduced coenzyme F420 + 5,10-Methylenetetrahydromethanopterin <=> Coenzyme F420 + 5-Methyl-H4MPT + H+ in the cytosol. 5,10-Methylenetetrahydromethanopterin:coenzyme-F420 oxidoreductase (EC 1.5.98.2, 1.5.99.11), encoded by sle:sle_10720.
- H+ + Coenzyme F420 + H2 <=> Reduced coenzyme F420 in the cytosol. Hydrogen:Coenzyme F420 Oxidoreductase (EC 1.12.98.1), encoded by fis:FIS3754_16890 or mja:MJ_0253.
- Glycerone-phosphate + Glyceraldehyde3-phosphate <=> D-fructose-1,6-bisphosphate in the cytosol. Fructose-Bisphosphate Aldolase, Putative (EC 4.1.2.13), encoded by pye:A6J80_11685 or pye:A6J80_00830.
- D-fructose-1,6-bisphosphate + H2O <=> Phosphate + D-fructose-6-phosphate in the cytosol. Fructose-1,6-Bisphosphatase, Putative / D-Fructose-1,6-Bisphosphate 1-Phosphohydrolase, Putative / Fbpase, Putative (EC 3.1.3.11), encoded by pye:A6J80_05485 or pye:A6J80_00835 or pye:A6J80_11670.
- (CH3)3N + NADH + O2 => (CH3)3NO + H2O + NAD in the cytosol. N,N,N-Trimethylamine,Nadph:Oxygen Oxidoreductase (N-Oxide-Forming) (EC 1.14.13.148, 1.14.13.8), encoded by pye:A6J80_01575.

Genes: geb:GM18_3695, pye:A6J80_05485, pye:A6J80_00835, pye:A6J80_11670, sle:sle_10720, tjr:TherJR_2960, scl:sce0475, pye:A6J80_09900, pye:A6J80_01550, pye:A6J80_01555, pye:A6J80_01545, mmai:sS8_1436, pmut:DPM13_08110, pmut:DPM13_08095, fis:FIS3754_16890, mja:MJ_0253, pye:A6J80_15705, pye:A6J80_11685, pye:A6J80_00830, pye:A6J80_01575

Subsystem: Methane metabolism